Alanine, aspartate and glutamate metabolism - Sphingobium sp. EP60837
KEGG pathway sphb00250
Organism: Sphingobium sp. EP60837 (Prokaryotes > Bacteria > Alphaproteobacteria > Sphingobium)
Derived from the reference map by orthology, which does not show that the pathway is active here.
Class: Metabolism > Amino acid metabolism

## Reactions
Succinate semialdehyde => Succinate. Succinate semialdehyde + NAD+ + H2O <=> Succinate + NADH + H+ (R00713, EC 1.2.1.16). Catalysed by succinate-semialdehyde dehydrogenase / glutarate-semialdehyde dehydrogenase: EP837_00569, EP837_03234, EP837_03782, EP837_03853.
Succinate semialdehyde => Succinate. Succinate semialdehyde + NADP+ + H2O <=> Succinate + NADPH + H+ (R00714, EC 1.2.1.16, 1.2.1.79). Catalysed by succinate-semialdehyde dehydrogenase / glutarate-semialdehyde dehydrogenase: EP837_00569, EP837_03234, EP837_03782, EP837_03853.
L-Glutamate <=> Ammonia + 2-Oxoglutarate. L-Glutamate + NAD+ + H2O <=> 2-Oxoglutarate + Ammonia + NADH + H+ (R00243, EC 1.4.1.2, 1.4.1.3). Catalysed by glutamate dehydrogenase (NAD(P)+): gdhA (EP837_02964); glutamate dehydrogenase: gdh2 (EP837_01964).
L-Glutamate <=> Ammonia + 2-Oxoglutarate. L-Glutamate + NADP+ + H2O <=> 2-Oxoglutarate + Ammonia + NADPH + H+ (R00248, EC 1.4.1.13, 1.4.1.3). Catalysed by glutamate dehydrogenase (NAD(P)+): gdhA; glutamate synthase (NADPH) large chain: gltB (EP837_01261), EP837_02843; glutamate synthase (NADPH) small chain: gltD (EP837_01260), EP837_02844.
L-Glutamine + 2-Oxoglutarate => L-Glutamate. 2 L-Glutamate + NADP+ <=> L-Glutamine + 2-Oxoglutarate + NADPH + H+ (R00114, EC 1.4.1.13). Catalysed by glutamate synthase (NADPH) large chain: gltB, EP837_02843; glutamate synthase (NADPH) small chain: gltD, EP837_02844.
L-Glutamate => L-Glutamine. ATP + L-Glutamate + Ammonia <=> ADP + Orthophosphate + L-Glutamine (R00253, EC 6.3.1.2). Catalysed by glutamine synthetase: glnA (EP837_00032).
L-Glutamine => Ammonia + L-Glutamate. L-Glutamine + H2O <=> L-Glutamate + Ammonia (R00256, EC 3.5.1.2, 6.3.5.5). Catalysed by carbamoyl-phosphate synthase large subunit: carB (EP837_00383), EP837_01110; carbamoyl-phosphate synthase small subunit: carA (EP837_00386); phosphoribosylformylglycinamidine synthase subunit PurQ / glutaminase: EP837_02469.
L-Glutamine => Carbamoyl phosphate. 2 ATP + L-Glutamine + HCO3- + H2O <=> 2 ADP + Orthophosphate + L-Glutamate + Carbamoyl phosphate (R00575, EC 6.3.5.5). Catalysed by carbamoyl-phosphate synthase large subunit: carB, EP837_01110; carbamoyl-phosphate synthase small subunit: carA.
L-Glutamine => D-Glucosamine 6-phosphate. L-Glutamine + D-Fructose 6-phosphate <=> L-Glutamate + D-Glucosamine 6-phosphate (R00768, EC 2.6.1.16). Catalysed by glutamine---fructose-6-phosphate transaminase (isomerizing): glmS (EP837_00673).
L-Glutamine => 5-Phosphoribosylamine. 5-Phosphoribosylamine + Diphosphate + L-Glutamate <=> L-Glutamine + 5-Phospho-alpha-D-ribose 1-diphosphate + H2O (R01072, EC 2.4.2.14). Catalysed by amidophosphoribosyltransferase: purF (EP837_00120).
(S)-1-Pyrroline-5-carboxylate <=> L-Glutamate. (S)-1-Pyrroline-5-carboxylate + NAD+ + 2 H2O <=> L-Glutamate + NADH + H+ (R00707, EC 1.2.1.88). Catalysed by RHH-type transcriptional regulator, proline utilization regulon repressor / proline dehydrogenase / delta 1-pyrroline-5-carboxylate dehydrogenase: putA (EP837_02258).
(S)-1-Pyrroline-5-carboxylate <=> L-Glutamate. (S)-1-Pyrroline-5-carboxylate + NADP+ + 2 H2O <=> L-Glutamate + NADPH + H+ (R00708, EC 1.2.1.88). Catalysed by RHH-type transcriptional regulator, proline utilization regulon repressor / proline dehydrogenase / delta 1-pyrroline-5-carboxylate dehydrogenase: putA.
Pyruvate => L-Alanine. L-Alanine + NAD+ + H2O <=> Pyruvate + Ammonia + NADH + H+ (R00396, EC 1.4.1.1). Catalysed by alanine dehydrogenase: pntA (EP837_01922).
L-Aspartate <=> Oxaloacetate. L-Aspartate + 2-Oxoglutarate <=> Oxaloacetate + L-Glutamate (R00355, EC 2.6.1.1). Catalysed by aspartate aminotransferase: aspB (EP837_01090).
L-Aspartate => Oxaloacetate. L-Aspartate + H2O + Oxygen <=> Oxaloacetate + Ammonia + Hydrogen peroxide (R00357, EC 1.4.3.16). Catalysed by L-aspartate oxidase: nadB (EP837_01021).
L-Asparagine => L-Aspartate. L-Asparagine + H2O <=> L-Aspartate + Ammonia (R00485, EC 3.5.1.1). Catalysed by L-asparaginase: ansA (EP837_00704).
L-Aspartate <=> D-Aspartate (R00491, EC 5.1.1.13). Catalysed by aspartate racemase: EP837_02143.
L-Aspartate <=> L-Asparagine. ATP + L-Aspartate + L-Glutamine + H2O <=> AMP + Diphosphate + L-Asparagine + L-Glutamate (R00578, EC 6.3.5.4). Catalysed by asparagine synthase (glutamine-hydrolysing): asnB (EP837_00464), EP837_02789.
L-Aspartate => N6-(1,2-Dicarboxyethyl)-AMP. GTP + IMP + L-Aspartate <=> GDP + Orthophosphate + N6-(1,2-Dicarboxyethyl)-AMP (R01135, EC 6.3.4.4). Catalysed by adenylosuccinate synthase: purA (EP837_01621), EP837_01776.
N6-(1,2-Dicarboxyethyl)-AMP => Fumarate. N6-(1,2-Dicarboxyethyl)-AMP <=> Fumarate + AMP (R01083, EC 4.3.2.2). Catalysed by adenylosuccinate lyase: purB (EP837_02335).
L-Aspartate => N-Carbamoyl-L-aspartate. Carbamoyl phosphate + L-Aspartate <=> Orthophosphate + N-Carbamoyl-L-aspartate (R01397, EC 2.1.3.2). Catalysed by aspartate carbamoyltransferase catalytic subunit: pyrB (EP837_02230).
L-Aspartate => N-(L-Arginino)succinate. ATP + L-Citrulline + L-Aspartate <=> AMP + Diphosphate + N-(L-Arginino)succinate (R01954, EC 6.3.4.5). Catalysed by argininosuccinate synthase: argG (EP837_01976).
N-(L-Arginino)succinate => Fumarate. N-(L-Arginino)succinate <=> Fumarate + L-Arginine (R01086, EC 4.3.2.1). Catalysed by argininosuccinate lyase: EP837_00994.
